One subsystem of AGORA2 Parabacteroides merdae CL03T12C32, a genome-scale metabolic model of Parabacteroides merdae CL03T12C32, version 2.01: 583 reactions (part 2 of 3).
Reactions are grouped by the subsystem they have in other AGORA2 strains.

191. Clonazepam transport, reversible, hypothetical reaction, periplasmatic
   Clonazepam [periplasm] ⇌ Clonazepam [cytoplasm]

192. Deaminated Amiodarone Glucuronide (M14) diffusion extracellular to periplasm
   Deaminated Amiodarone Glucuronide (M14) [extracellular] ⇌ Deaminated Amiodarone Glucuronide (M14) [periplasm]

193. Deaminated Amiodarone (M5) diffusion extracellular to periplasm
   Deaminated Amiodarone (M5) [extracellular] ⇌ Deaminated Amiodarone (M5) [periplasm]

194. 2-deoxyadenosine diffusion extracellular to periplasm
   2-deoxyadenosine [extracellular] ⇌ 2-deoxyadenosine [periplasm]

195. deoxyadenosine transport in via proton symport reversible, periplasmatic
   2-deoxyadenosine [periplasm] + H+ [periplasm] ⇌ 2-deoxyadenosine [cytoplasm] + H+ [cytoplasm]

196. Diclofenac Acyl Glucuronide diffusion extracellular to periplasm
   Diclofenac Acyl Glucuronide [extracellular] ⇌ Diclofenac Acyl Glucuronide [periplasm]

197. Diclofenac diffusion extracellular to periplasm
   Diclofenac [extracellular] ⇌ Diclofenac [periplasm]

198. deoxycholic acid diffusion extracellular to periplasm
   deoxycholic acid [extracellular] ⇌ deoxycholic acid [periplasm]

199. Deoxycytidine diffusion extracellular to periplasm
   Deoxycytidine [extracellular] ⇌ Deoxycytidine [periplasm]

200. deoxycytidine transport in via proton symport reversible, periplasmatic
   Deoxycytidine [periplasm] + H+ [periplasm] ⇌ Deoxycytidine [cytoplasm] + H+ [cytoplasm]

201. Di-N-Desethylamiodarone Glucuronide Conjugate (DDEA_Glc)  diffusion extracellular to periplasm
   Di-N-Desethylamiodarone Glucuronide Conjugate (DDEA_Glc) [extracellular] ⇌ Di-N-Desethylamiodarone Glucuronide Conjugate (DDEA_Glc) [periplasm]

202. Di-N-Desethylamiodarone (DDEA)  diffusion extracellular to periplasm
   Di-N-Desethylamiodarone (DDEA) [extracellular] ⇌ Di-N-Desethylamiodarone (DDEA) [periplasm]

203. Desmethylastemozole Glucuronide diffusion extracellular to periplasm
   Desmethylastemozole Glucuronide [extracellular] ⇌ Desmethylastemozole Glucuronide [periplasm]

204. Desmethylastemizole diffusion extracellular to periplasm
   Desmethylastemizole [extracellular] ⇌ Desmethylastemizole [periplasm]

205. Gemcitabine diffusion extracellular to periplasm
   Gemcitabine [extracellular] ⇌ Gemcitabine [periplasm]

206. Gemcitabine (2,2-difluorodeoxycytidine) Purine nucleoside ABC transporter, periplasmatic
   ATP [cytoplasm] + Gemcitabine [periplasm] + H2O [cytoplasm] → ADP [cytoplasm] + Gemcitabine [cytoplasm] + H+ [cytoplasm] + phosphate [cytoplasm]

207. 2,2-Difluorodeoxyuridine export, periplasmatic
   2,2-Difluorodeoxyuridine [cytoplasm] → 2,2-Difluorodeoxyuridine [periplasm]

208. 2,2-Difluorodeoxyuridine diffusion extracellular to periplasm
   2,2-Difluorodeoxyuridine [extracellular] ⇌ 2,2-Difluorodeoxyuridine [periplasm]

209. glycochenodeoxycholate diffusion extracellular to periplasm
   glycochenodeoxycholate [extracellular] ⇌ glycochenodeoxycholate [periplasm]

210. Deoxyguanosine diffusion extracellular to periplasm
   Deoxyguanosine [extracellular] ⇌ Deoxyguanosine [periplasm]

211. deoxyguanosine transport in via proton symport, periplasmatic
   Deoxyguanosine [periplasm] + H+ [periplasm] → Deoxyguanosine [cytoplasm] + H+ [cytoplasm]

212. Digoxin 16-Glucuronide diffusion extracellular to periplasm
   Digoxin 16-Glucuronide [extracellular] ⇌ Digoxin 16-Glucuronide [periplasm]

213. Digoxin diffusion extracellular to periplasm
   Digoxin [extracellular] ⇌ Digoxin [periplasm]

214. Deoxyinosine diffusion extracellular to periplasm
   Deoxyinosine [extracellular] ⇌ Deoxyinosine [periplasm]

215. deoxyinosine transport in via proton symport, periplasmatic
   Deoxyinosine [periplasm] + H+ [periplasm] → Deoxyinosine [cytoplasm] + H+ [cytoplasm]

216. Deleobuvir Glucuronide diffusion extracellular to periplasm
   Deleobuvir Glucuronide [extracellular] ⇌ Deleobuvir Glucuronide [periplasm]

217. Deleobuvir diffusion extracellular to periplasm
   Deleobuvir [extracellular] ⇌ Deleobuvir [periplasm]

218. 5-O-Desmethyl Donepezil diffusion extracellular to periplasm
   5-O-Desmethyl Donepezil [extracellular] ⇌ 5-O-Desmethyl Donepezil [periplasm]

219. 6-O-Desmethyldonepezil diffusion extracellular to periplasm
   6-O-Desmethyldonepezil [extracellular] ⇌ 6-O-Desmethyldonepezil [periplasm]

220. Donepezil Metabolite M11 diffusion extracellular to periplasm
   Donepezil Metabolite M11 [extracellular] ⇌ Donepezil Metabolite M11 [periplasm]

221. Donepezil Metabolite M12 diffusion extracellular to periplasm
   Donepezil Metabolite M12 [extracellular] ⇌ Donepezil Metabolite M12 [periplasm]

222. Donepezil Metabolite M13 diffusion extracellular to periplasm
   Donepezil Metabolite M13 [extracellular] ⇌ Donepezil Metabolite M13 [periplasm]

223. Donepezil Metabolite M14 diffusion extracellular to periplasm
   Donepezil Metabolite M14 [extracellular] ⇌ Donepezil Metabolite M14 [periplasm]

224. Donepezil Metabolite M9 diffusion extracellular to periplasm
   Donepezil Metabolite M9 [extracellular] ⇌ Donepezil Metabolite M9 [periplasm]

225. Etravarine Dihydroxylated Glucuronide diffusion extracellular to periplasm
   Etravarine Dihydroxylated Glucuronide [extracellular] ⇌ Etravarine Dihydroxylated Glucuronide [periplasm]

226. Etravarine Dihydroxylated (M4, M5, M6) diffusion extracellular to periplasm
   Etravarine Dihydroxylated (M4, M5, M6) [extracellular] ⇌ Etravarine Dihydroxylated (M4, M5, M6) [periplasm]

227. Dihydroxyvoriconazole Glucuronide diffusion extracellular to periplasm
   Dihydroxyvoriconazole Glucuronide [extracellular] ⇌ Dihydroxyvoriconazole Glucuronide [periplasm]

228. Dihydroxyvoriconazole diffusion extracellular to periplasm
   Dihydroxyvoriconazole [extracellular] ⇌ Dihydroxyvoriconazole [periplasm]

229. Deoxyuridine diffusion extracellular to periplasm
   Deoxyuridine [extracellular] ⇌ Deoxyuridine [periplasm]

230. deoxyuridine transport in via proton symport, periplasmatic
   Deoxyuridine [periplasm] + H+ [periplasm] → Deoxyuridine [cytoplasm] + H+ [cytoplasm]

231. Dextrorphan O-Glucuronide diffusion extracellular to periplasm
   Dextrorphan O-Glucuronide [extracellular] ⇌ Dextrorphan O-Glucuronide [periplasm]

232. Dextrorphan diffusion extracellular to periplasm
   Dextrorphan [extracellular] ⇌ Dextrorphan [periplasm]

233. Efavirenz Glucuronide diffusion extracellular to periplasm
   Efavirenz Glucuronide [extracellular] ⇌ Efavirenz Glucuronide [periplasm]

234. Efavirenz diffusion extracellular to periplasm
   Efavirenz [extracellular] ⇌ Efavirenz [periplasm]

235. Eltrombopag Glucuronide (M2) diffusion extracellular to periplasm
   Eltrombopag Glucuronide (M2) [extracellular] ⇌ Eltrombopag Glucuronide (M2) [periplasm]

236. Eltrombopag M3 (Glucuronide Conjugate) diffusion extracellular to periplasm
   Eltrombopag M3 (Glucuronide Conjugate) [extracellular] ⇌ Eltrombopag M3 (Glucuronide Conjugate) [periplasm]

237. Eltrombopag M4 (Glucuronide Conjugate) diffusion extracellular to periplasm
   Eltrombopag M4 (Glucuronide Conjugate) [extracellular] ⇌ Eltrombopag M4 (Glucuronide Conjugate) [periplasm]

238. Eltrombopag diffusion extracellular to periplasm
   Eltrombopag [extracellular] ⇌ Eltrombopag [periplasm]

239. 17beta-estradiol 3-glucosiduronic acid diffusion extracellular to periplasm
   17beta-estradiol 3-glucosiduronic acid [extracellular] ⇌ 17beta-estradiol 3-glucosiduronic acid [periplasm]

240. estradiol diffusion extracellular to periplasm
   Estradiol c [extracellular] ⇌ Estradiol c [periplasm]

241. 16-Glucuronide-estriol diffusion extracellular to periplasm
   16-Glucuronide-estriol [extracellular] ⇌ 16-Glucuronide-estriol [periplasm]

242. estriol diffusion extracellular to periplasm
   Estriol c [extracellular] ⇌ Estriol c [periplasm]

243. estrone 3-glucosiduronic acid diffusion extracellular to periplasm
   estrone 3-glucosiduronic acid [extracellular] ⇌ estrone 3-glucosiduronic acid [periplasm]

244. estrone diffusion extracellular to periplasm
   Estrone cytosol [extracellular] ⇌ Estrone cytosol [periplasm]

245. Ezetimibe Glucuronide diffusion extracellular to periplasm
   Ezetimibe Glucuronide [extracellular] ⇌ Ezetimibe Glucuronide [periplasm]

246. Ezetimibe diffusion extracellular to periplasm
   Ezetimibe [extracellular] ⇌ Ezetimibe [periplasm]

247. Fe2+ diffusion extracellular to periplasm
   Fe2+ [extracellular] ⇌ Fe2+ [periplasm]

248. iron (II) transport via ABC system, periplasmatic
   ATP [cytoplasm] + Fe2+ [periplasm] + H2O [cytoplasm] → ADP [cytoplasm] + Fe2+ [cytoplasm] + H+ [cytoplasm] + phosphate [cytoplasm]

249. Fe3+ diffusion extracellular to periplasm
   Fe3+ [extracellular] ⇌ Fe3+ [periplasm]

250. iron (III) transport via ABC system, periplasmatic, EC 3.6.3.30
   ATP [cytoplasm] + Fe3+ [periplasm] + H2O [cytoplasm] → ADP [cytoplasm] + Fe3+ [cytoplasm] + H+ [cytoplasm] + phosphate [cytoplasm]

251. Formate diffusion extracellular to periplasm
   Formate [extracellular] ⇌ Formate [periplasm]

252. formate transport via diffusion, periplasmatic
   Formate [periplasm] ⇌ Formate [cytoplasm]

253. D-Fructose diffusion extracellular to periplasm
   D-Fructose [extracellular] ⇌ D-Fructose [periplasm]

254. Fumarate diffusion extracellular to periplasm
   Fumarate [extracellular] ⇌ Fumarate [periplasm]

255. fumarate irreversible transport via symport, periplasmatic
   Fumarate [periplasm] + H+ [periplasm] → Fumarate [cytoplasm] + H+ [cytoplasm]

256. fluvstatin-glucuronide diffusion extracellular to periplasm
   fluvstatin-glucuronide [extracellular] ⇌ fluvstatin-glucuronide [periplasm]

257. des-isopropyl-dihydro-fluvastatin-tetranor-glucuronide diffusion extracellular to periplasm
   des-isopropyl-dihydro-fluvastatin-tetranor-glucuronide [extracellular] ⇌ des-isopropyl-dihydro-fluvastatin-tetranor-glucuronide [periplasm]

258. des-isopropyl-dihydro-fluvastatin-tetranor diffusion extracellular to periplasm
   des-isopropyl-dihydro-fluvastatin-tetranor [extracellular] ⇌ des-isopropyl-dihydro-fluvastatin-tetranor [periplasm]

259. fluvastatin diffusion extracellular to periplasm
   fluvastatin [extracellular] ⇌ fluvastatin [periplasm]

260. galacturonate transport in via proton symport, periplasmatic
   D-Galacturonate [cytoplasm] + H+ [cytoplasm] ⇌ D-Galacturonate [periplasm] + H+ [periplasm]

261. D-Galacturonate diffusion extracellular to periplasm
   D-Galacturonate [extracellular] ⇌ D-Galacturonate [periplasm]

262. D-Galactose diffusion extracellular to periplasm
   D-Galactose [extracellular] ⇌ D-Galactose [periplasm]

263. D-galactose transport via ABC system, periplasmatic, EC 3.6.3.17
   ATP [cytoplasm] + D-Galactose [periplasm] + H2O [cytoplasm] → ADP [cytoplasm] + D-Galactose [cytoplasm] + H+ [cytoplasm] + phosphate [cytoplasm]

264. Galactose Transport (Uniport), periplasmatic
   D-Galactose [periplasm] ⇌ D-Galactose [cytoplasm]

265. gamma-butyrobetaine diffusion extracellular to periplasm
   gamma-butyrobetaine [extracellular] ⇌ gamma-butyrobetaine [periplasm]

266. gbbtn[c] ABC transport, periplasmatic
   ATP [cytoplasm] + gamma-butyrobetaine [periplasm] + H2O [cytoplasm] → ADP [cytoplasm] + gamma-butyrobetaine [cytoplasm] + H+ [cytoplasm] + phosphate [cytoplasm]

267. Glycocholate diffusion extracellular to periplasm
   glycocholate [extracellular] ⇌ glycocholate [periplasm]

268. glucuronide-conjugate of 3-methoxy-acetaminophen diffusion extracellular to periplasm
   glucuronide-conjugate of 3-methoxy-acetaminophen [extracellular] ⇌ glucuronide-conjugate of 3-methoxy-acetaminophen [periplasm]

269. D-glucuronate diffusion extracellular to periplasm
   D-glucuronate [extracellular] ⇌ D-glucuronate [periplasm]

270. glucuronate transport in via proton symport, periplasmatic
   D-glucuronate [periplasm] + H+ [periplasm] ⇌ D-glucuronate [cytoplasm] + H+ [cytoplasm]

271. D-glucose diffusion extracellular to periplasm
   D-glucose [extracellular] ⇌ D-glucose [periplasm]

272. D-glucose transport via ABC system, periplasmatic, EC 3.6.3.17
   ATP [cytoplasm] + D-glucose [periplasm] + H2O [cytoplasm] → ADP [cytoplasm] + D-glucose [cytoplasm] + H+ [cytoplasm] + phosphate [cytoplasm]

273. Galantamine Glucuronide diffusion extracellular to periplasm
   Galantamine Glucuronide [extracellular] ⇌ Galantamine Glucuronide [periplasm]

274. Galantamine diffusion extracellular to periplasm
   Galantamine [extracellular] ⇌ Galantamine [periplasm]

275. Glycyl-L-asparagine diffusion extracellular to periplasm
   Glycyl-L-asparagine [extracellular] ⇌ Glycyl-L-asparagine [periplasm]

276. Glycyl-L-asparagine transport via ABC system, periplasmatic
   ATP [cytoplasm] + Glycyl-L-asparagine [periplasm] + H2O [cytoplasm] → ADP [cytoplasm] + Glycyl-L-asparagine [cytoplasm] + H+ [cytoplasm] + phosphate [cytoplasm]

277. Glycyl-L-aspartate diffusion extracellular to periplasm
   Glycyl-L-aspartate [extracellular] ⇌ Glycyl-L-aspartate [periplasm]

278. Glycyl-L-aspartate transport via ABC system, periplasmatic
   ATP [cytoplasm] + Glycyl-L-aspartate [periplasm] + H2O [cytoplasm] → ADP [cytoplasm] + Glycyl-L-aspartate [cytoplasm] + H+ [cytoplasm] + phosphate [cytoplasm]

279. glycine betaine diffusion extracellular to periplasm
   glycine betaine [extracellular] ⇌ glycine betaine [periplasm]

280. Glycine betaine transport via ABC system, periplasmatic
   ATP [cytoplasm] + glycine betaine [periplasm] + H2O [cytoplasm] → ADP [cytoplasm] + glycine betaine [cytoplasm] + H+ [cytoplasm] + phosphate [cytoplasm]

281. Gly-Cys diffusion extracellular to periplasm
   Gly-Cys [extracellular] ⇌ Gly-Cys [periplasm]

282. Gly-Cys ABC transporter, periplasmatic
   ATP [cytoplasm] + Gly-Cys [periplasm] + H2O [cytoplasm] → ADP [cytoplasm] + Gly-Cys [cytoplasm] + H+ [cytoplasm] + phosphate [cytoplasm]

283. Glycyl-L-glutamine diffusion extracellular to periplasm
   Glycyl-L-glutamine [extracellular] ⇌ Glycyl-L-glutamine [periplasm]

284. Glycyl-L-glutamine transport via ABC system, periplasmatic
   ATP [cytoplasm] + Glycyl-L-glutamine [periplasm] + H2O [cytoplasm] → ADP [cytoplasm] + Glycyl-L-glutamine [cytoplasm] + H+ [cytoplasm] + phosphate [cytoplasm]

285. Glycyl-L-glutamate diffusion extracellular to periplasm
   Glycyl-L-glutamate [extracellular] ⇌ Glycyl-L-glutamate [periplasm]

286. Glycyl-L-glutamate transport via ABC system, periplasmatic
   ATP [cytoplasm] + Glycyl-L-glutamate [periplasm] + H2O [cytoplasm] → ADP [cytoplasm] + Glycyl-L-glutamate [cytoplasm] + H+ [cytoplasm] + phosphate [cytoplasm]

287. Glycylleucine diffusion extracellular to periplasm
   Glycylleucine [extracellular] ⇌ Glycylleucine [periplasm]

288. Transport of Glycylleucine by the Apical Pept1 Amino Acid Transporters, periplasmatic
   Glycylleucine [periplasm] + H+ [periplasm] → Glycylleucine [cytoplasm] + H+ [cytoplasm]

289. Glycyl-L-methionine diffusion extracellular to periplasm
   Glycyl-L-methionine [extracellular] ⇌ Glycyl-L-methionine [periplasm]

290. Glycyl-L-methionine transport via ABC system, periplasmatic
   ATP [cytoplasm] + Glycyl-L-methionine [periplasm] + H2O [cytoplasm] → ADP [cytoplasm] + Glycyl-L-methionine [cytoplasm] + H+ [cytoplasm] + phosphate [cytoplasm]

291. Glycylphenylalanine diffusion extracellular to periplasm
   Glycylphenylalanine [extracellular] ⇌ Glycylphenylalanine [periplasm]

292. Glycyl-L-phenylalanine transport via ABC system, periplasmatic
   ATP [cytoplasm] + Glycylphenylalanine [periplasm] + H2O [cytoplasm] → ADP [cytoplasm] + Glycylphenylalanine [cytoplasm] + H+ [cytoplasm] + phosphate [cytoplasm]

293. Glycylproline diffusion extracellular to periplasm
   Glycylproline [extracellular] ⇌ Glycylproline [periplasm]

294. Glycyl-L-proline transport via ABC system, periplasmatic
   ATP [cytoplasm] + Glycylproline [periplasm] + H2O [cytoplasm] → ADP [cytoplasm] + Glycylproline [cytoplasm] + H+ [cytoplasm] + phosphate [cytoplasm]

295. Glycyl-L-tyrosine diffusion extracellular to periplasm
   Glycyl-L-tyrosine [extracellular] ⇌ Glycyl-L-tyrosine [periplasm]

296. Glycyl-L-tyrosine transport via ABC system, periplasmatic
   ATP [cytoplasm] + Glycyl-L-tyrosine [periplasm] + H2O [cytoplasm] → ADP [cytoplasm] + Glycyl-L-tyrosine [cytoplasm] + H+ [cytoplasm] + phosphate [cytoplasm]

297. Glycine diffusion extracellular to periplasm
   Glycine [extracellular] ⇌ Glycine [periplasm]

298. Gemfibrozil 1-O-Beta-Glucuronide diffusion extracellular to periplasm
   Gemfibrozil 1-O-Beta-Glucuronide [extracellular] ⇌ Gemfibrozil 1-O-Beta-Glucuronide [periplasm]

299. M3 Glucuronide diffusion extracellular to periplasm
   M3 Glucuronide [extracellular] ⇌ M3 Glucuronide [periplasm]

300. Gemfibrozil M3 (Benzoic Acid Metabolite) diffusion extracellular to periplasm
   Gemfibrozil M3 (Benzoic Acid Metabolite) [extracellular] ⇌ Gemfibrozil M3 (Benzoic Acid Metabolite) [periplasm]

301. M2 Glucuronide diffusion extracellular to periplasm
   M2 Glucuronide [extracellular] ⇌ M2 Glucuronide [periplasm]

302. Gemfibrozil M2 (Benzyl Alcohol Metabolite) diffusion extracellular to periplasm
   Gemfibrozil M2 (Benzyl Alcohol Metabolite) [extracellular] ⇌ Gemfibrozil M2 (Benzyl Alcohol Metabolite) [periplasm]

303. M1 Glucuronide diffusion extracellular to periplasm
   M1 Glucuronide [extracellular] ⇌ M1 Glucuronide [periplasm]

304. Gemfibrozil M1 (4-Ring Hydroxylated Metabolite) diffusion extracellular to periplasm
   Gemfibrozil M1 (4-Ring Hydroxylated Metabolite) [extracellular] ⇌ Gemfibrozil M1 (4-Ring Hydroxylated Metabolite) [periplasm]

305. Gemfibrozil diffusion extracellular to periplasm
   Gemfibrozil [extracellular] ⇌ Gemfibrozil [periplasm]

306. glucuronide-thiomethyl-acetaminophen conjugate diffusion extracellular to periplasm
   glucuronide-thiomethyl-acetaminophen conjugate [extracellular] ⇌ glucuronide-thiomethyl-acetaminophen conjugate [periplasm]

307. Water diffusion extracellular to periplasm
   H2O [extracellular] ⇌ H2O [periplasm]

308. H2O Transport via Diffusion, periplasmatic
   H2O [periplasm] ⇌ H2O [cytoplasm]

309. Mercury (Hg+2) ABC transporter, periplasmatic
   ATP [cytoplasm] + H2O [cytoplasm] + Hg2+ [cytoplasm] → ADP [cytoplasm] + H+ [cytoplasm] + Hg2+ [periplasm] + phosphate [cytoplasm]

310. Hg2+ diffusion extracellular to periplasm
   Hg2+ [extracellular] ⇌ Hg2+ [periplasm]

311. L-histidine diffusion extracellular to periplasm
   L-histidine [extracellular] ⇌ L-histidine [periplasm]

312. L-histidine reversible transport via proton symport, periplasmatic
   H+ [periplasm] + L-histidine [periplasm] ⇌ H+ [cytoplasm] + L-histidine [cytoplasm]

313. Hesperetin 3,7-Diglucuronide diffusion extracellular to periplasm
   Hesperetin 3,7-Diglucuronide [extracellular] ⇌ Hesperetin 3,7-Diglucuronide [periplasm]

314. Hesperetin 3-O-Glucuronide 7-Sulfate diffusion extracellular to periplasm
   Hesperetin 3-O-Glucuronide 7-Sulfate [extracellular] ⇌ Hesperetin 3-O-Glucuronide 7-Sulfate [periplasm]

315. Hesperetin 3-O-Glucuronide (Aglycone Of Hesperidin) diffusion extracellular to periplasm
   Hesperetin 3-O-Glucuronide (Aglycone Of Hesperidin) [extracellular] ⇌ Hesperetin 3-O-Glucuronide (Aglycone Of Hesperidin) [periplasm]

316. Hesperetin 3-O-Sulfate diffusion extracellular to periplasm
   Hesperetin 3-O-Sulfate [extracellular] ⇌ Hesperetin 3-O-Sulfate [periplasm]

317. Hesperetin 7-O-Glucuronide 3-Sulfate diffusion extracellular to periplasm
   Hesperetin 7-O-Glucuronide 3-Sulfate [extracellular] ⇌ Hesperetin 7-O-Glucuronide 3-Sulfate [periplasm]

318. Hesperetin 7-O-Glucuronide (Aglycone Of Hesperidin) diffusion extracellular to periplasm
   Hesperetin 7-O-Glucuronide (Aglycone Of Hesperidin) [extracellular] ⇌ Hesperetin 7-O-Glucuronide (Aglycone Of Hesperidin) [periplasm]

319. Hesperetin 7-O-Sulfate diffusion extracellular to periplasm
   Hesperetin 7-O-Sulfate [extracellular] ⇌ Hesperetin 7-O-Sulfate [periplasm]

320. Hesperetin diffusion extracellular to periplasm
   Hesperetin [extracellular] ⇌ Hesperetin [periplasm]

321. Hypoxanthine diffusion extracellular to periplasm
   Hypoxanthine [extracellular] ⇌ Hypoxanthine [periplasm]

322. Hypoxanthine transport irreversible, periplasmatic
   Hypoxanthine [periplasm] → Hypoxanthine [cytoplasm]

323. proton diffusion extracellular to periplasm
   H+ [extracellular] ⇌ H+ [periplasm]

324. ibuprofen acyl glucuronide diffusion extracellular to periplasm
   ibuprofen acyl glucuronide [extracellular] ⇌ ibuprofen acyl glucuronide [periplasm]

325. ibuprofen-S diffusion extracellular to periplasm
   ibuprofen-S [extracellular] ⇌ ibuprofen-S [periplasm]

326. Indomethacin Glucuronide diffusion extracellular to periplasm
   Indomethacin Glucuronide [extracellular] ⇌ Indomethacin Glucuronide [periplasm]

327. Indomethacin diffusion extracellular to periplasm
   Indomethacin [extracellular] ⇌ Indomethacin [periplasm]

328. Inosine diffusion extracellular to periplasm
   Inosine [extracellular] ⇌ Inosine [periplasm]

329. Inosine Transport in via Proton Symport, Reversible, periplasmatic
   H+ [periplasm] + Inosine [periplasm] ⇌ H+ [cytoplasm] + Inosine [cytoplasm]

330. Indanyl Glucuronide M1 diffusion extracellular to periplasm
   Indanyl Glucuronide M1 [extracellular] ⇌ Indanyl Glucuronide M1 [periplasm]

331. Indinavir diffusion extracellular to periplasm
   Indinavir [extracellular] ⇌ Indinavir [periplasm]

332. Isobutyrate, 2-Methylpropanoate diffusion extracellular to periplasm
   Isobutyrate, 2-Methylpropanoate [extracellular] ⇌ Isobutyrate, 2-Methylpropanoate [periplasm]

333. Isobutyrate transport via proton symport, periplasmatic
   H+ [periplasm] + Isobutyrate, 2-Methylpropanoate [periplasm] ⇌ H+ [cytoplasm] + Isobutyrate, 2-Methylpropanoate [cytoplasm]

334. Isocaproate diffusion extracellular to periplasm
   Isocaproate [extracellular] ⇌ Isocaproate [periplasm]

335. Isocaproate transport via proton symport, periplasmatic
   H+ [periplasm] + Isocaproate [periplasm] ⇌ H+ [cytoplasm] + Isocaproate [cytoplasm]

336. Isosorbide 5-Mononitrate 2-Beta-D-Glucuronide diffusion extracellular to periplasm
   Isosorbide 5-Mononitrate 2-Beta-D-Glucuronide [extracellular] ⇌ Isosorbide 5-Mononitrate 2-Beta-D-Glucuronide [periplasm]

337. Isosorbide 5-Mononitrate  diffusion extracellular to periplasm
   Isosorbide 5-Mononitrate [extracellular] ⇌ Isosorbide 5-Mononitrate [periplasm]

338. Isovalerate, 3-Methylbutanoate diffusion extracellular to periplasm
   Isovalerate, 3-Methylbutanoate [extracellular] ⇌ Isovalerate, 3-Methylbutanoate [periplasm]

339. Isovalerate transport via proton symport, periplasmatic
   H+ [periplasm] + Isovalerate, 3-Methylbutanoate [periplasm] ⇌ H+ [cytoplasm] + Isovalerate, 3-Methylbutanoate [cytoplasm]

340. Ketoprofen Glucuronide diffusion extracellular to periplasm
   Ketoprofen Glucuronide [extracellular] ⇌ Ketoprofen Glucuronide [periplasm]

341. Ketoprofen (2-(3-Benzoylphenyl)Propionic Acid) diffusion extracellular to periplasm
   Ketoprofen (2-(3-Benzoylphenyl)Propionic Acid) [extracellular] ⇌ Ketoprofen (2-(3-Benzoylphenyl)Propionic Acid) [periplasm]

342. potassium diffusion extracellular to periplasm
   potassium [extracellular] ⇌ potassium [periplasm]

343. potassium transport via uniport reversible (facilitated diffusion), periplasmatic
   potassium [periplasm] ⇌ potassium [cytoplasm]

344. potassium proton antiporter irreversible, periplasmatic
   H+ [periplasm] + potassium [cytoplasm] → H+ [cytoplasm] + potassium [periplasm]

345. Lactulose diffusion extracellular to periplasm
   Lactulose [extracellular] ⇌ Lactulose [periplasm]

346. Lactulose transport via proton symport, periplasmatic
   H+ [periplasm] + Lactulose [periplasm] ⇌ H+ [cytoplasm] + Lactulose [cytoplasm]

347. D-lactate diffusion extracellular to periplasm
   D-lactate [extracellular] ⇌ D-lactate [periplasm]

348. D-Lactate Transport via Proton Symport, periplasmatic
   H+ [periplasm] + D-lactate [periplasm] ⇌ H+ [cytoplasm] + D-lactate [cytoplasm]

349. Lactose diffusion extracellular to periplasm
   Lactose [extracellular] ⇌ Lactose [periplasm]

350. lactose transport via ABC system (import), periplasmatic
   ATP [cytoplasm] + H2O [cytoplasm] + Lactose [periplasm] → ADP [cytoplasm] + H+ [cytoplasm] + Lactose [cytoplasm] + phosphate [cytoplasm]

351. L-leucine diffusion extracellular to periplasm
   L-leucine [extracellular] ⇌ L-leucine [periplasm]

352. L-leucine reversible transport via proton symport, periplasmatic
   H+ [periplasm] + L-leucine [periplasm] ⇌ H+ [cytoplasm] + L-leucine [cytoplasm]

353. Laminaribiose diffusion extracellular to periplasm
   Laminaribiose [extracellular] ⇌ Laminaribiose [periplasm]

354. laminarin (n=30 repeat units, beta -1,3 glc) diffusion extracellular to periplasm
   laminarin (n=30 repeat units, beta -1,3 glc) [extracellular] ⇌ laminarin (n=30 repeat units, beta -1,3 glc) [periplasm]

355. Losartan-E3174/ losartan-M6 diffusion extracellular to periplasm
   Losartan-E3174/ losartan-M6 [extracellular] ⇌ Losartan-E3174/ losartan-M6 [periplasm]

356. Losartan-N1-glucuronide diffusion extracellular to periplasm
   Losartan-N1-glucuronide [extracellular] ⇌ Losartan-N1-glucuronide [periplasm]

357. Losartan-M4 (glucuronide derivative) diffusion extracellular to periplasm
   Losartan-M4 (glucuronide derivative) [extracellular] ⇌ Losartan-M4 (glucuronide derivative) [periplasm]

358. Losartan-N2-glucuronide / Losartan-M7 diffusion extracellular to periplasm
   Losartan-N2-glucuronide / Losartan-M7 [extracellular] ⇌ Losartan-N2-glucuronide / Losartan-M7 [periplasm]

359. Losartan diffusion extracellular to periplasm
   Losartan [extracellular] ⇌ Losartan [periplasm]

360. L-lysine diffusion extracellular to periplasm
   L-lysine [extracellular] ⇌ L-lysine [periplasm]

361. L-lysine transport out via proton antiport reversible, periplasmatic
   H+ [periplasm] + L-lysine [cytoplasm] ⇌ H+ [cytoplasm] + L-lysine [periplasm]

362. Glycodeoxycholic Acid diffusion extracellular to periplasm
   Glycodeoxycholic Acid [extracellular] ⇌ Glycodeoxycholic Acid [periplasm]

363. Maltose diffusion extracellular to periplasm
   Maltose [extracellular] ⇌ Maltose [periplasm]

364. maltose transport via ABC system, periplasmatic, EC 3.6.3.19
   ATP [cytoplasm] + H2O [cytoplasm] + Maltose [periplasm] → ADP [cytoplasm] + H+ [cytoplasm] + Maltose [cytoplasm] + phosphate [cytoplasm]

365. mannotriose (beta-1,4) diffusion extracellular to periplasm
   mannotriose (beta-1,4) [extracellular] ⇌ mannotriose (beta-1,4) [periplasm]

366. mannotriose transport via ABC transporter, periplasmatic
   ATP [cytoplasm] + H2O [cytoplasm] + mannotriose (beta-1,4) [periplasm] → ADP [cytoplasm] + H+ [cytoplasm] + mannotriose (beta-1,4) [cytoplasm] + phosphate [cytoplasm]

367. D-Mannose diffusion extracellular to periplasm
   D-Mannose [extracellular] ⇌ D-Mannose [periplasm]

368. mannose transport via ABC transporter, periplasmatic
   ATP [cytoplasm] + H2O [cytoplasm] + D-Mannose [periplasm] → ADP [cytoplasm] + H+ [cytoplasm] + D-Mannose [cytoplasm] + phosphate [cytoplasm]

369. Midazolam-Glucuronide diffusion extracellular to periplasm
   Midazolam-Glucuronide [extracellular] ⇌ Midazolam-Glucuronide [periplasm]

370. Midazolam Glucuronide diffusion extracellular to periplasm
   Midazolam Glucuronide [extracellular] ⇌ Midazolam Glucuronide [periplasm]

371. Midazolam diffusion extracellular to periplasm
   Midazolam [extracellular] ⇌ Midazolam [periplasm]

372. Melibiose diffusion extracellular to periplasm
   Melibiose [extracellular] ⇌ Melibiose [periplasm]

373. melibiose transport via ABC system (import), periplasmatic
   ATP [cytoplasm] + H2O [cytoplasm] + Melibiose [periplasm] → ADP [cytoplasm] + H+ [cytoplasm] + Melibiose [cytoplasm] + phosphate [cytoplasm]

374. methanol diffusion extracellular to periplasm
   methanol [extracellular] ⇌ methanol [periplasm]

375. Methanol Diffusion, periplasmatic
   methanol [periplasm] ⇌ methanol [cytoplasm]

376. L-methionyl-L-alanine diffusion extracellular to periplasm
   L-methionyl-L-alanine [extracellular] ⇌ L-methionyl-L-alanine [periplasm]

377. L-methionyl-L-alanine transport via ABC system, periplasmatic
   ATP [cytoplasm] + H2O [cytoplasm] + L-methionyl-L-alanine [periplasm] → ADP [cytoplasm] + H+ [cytoplasm] + L-methionyl-L-alanine [cytoplasm] + phosphate [cytoplasm]

378. L-methionine-R-sulfoxide diffusion extracellular to periplasm
   L-methionine-R-sulfoxide [extracellular] ⇌ L-methionine-R-sulfoxide [periplasm]

379. L-methionine R-oxide transport via ABC system, periplasmatic
   ATP [cytoplasm] + H2O [cytoplasm] + L-methionine-R-sulfoxide [periplasm] → ADP [cytoplasm] + H+ [cytoplasm] + L-methionine-R-sulfoxide [cytoplasm] + phosphate [cytoplasm]

380. L-Methionine Sulfoxide diffusion extracellular to periplasm
   L-Methionine Sulfoxide [extracellular] ⇌ L-Methionine Sulfoxide [periplasm]

381. L-methionine S-oxide transport via ABC system, periplasmatic
   ATP [cytoplasm] + H2O [cytoplasm] + L-Methionine Sulfoxide [periplasm] → ADP [cytoplasm] + H+ [cytoplasm] + L-Methionine Sulfoxide [cytoplasm] + phosphate [cytoplasm]

382. D-Methionine diffusion extracellular to periplasm
   D-Methionine [extracellular] ⇌ D-Methionine [periplasm]

383. D-methionine transport via ABC system, periplasmatic
   ATP [cytoplasm] + H2O [cytoplasm] + D-Methionine [periplasm] → ADP [cytoplasm] + H+ [cytoplasm] + D-Methionine [cytoplasm] + phosphate [cytoplasm]

384. L-methionine diffusion extracellular to periplasm
   L-methionine [extracellular] ⇌ L-methionine [periplasm]

Subsystem: Transport, periplasmatic